AGORA2 Kocuria rhizophila DC2201, a genome-scale metabolic model of Kocuria rhizophila DC2201: subsystems with one or two reactions
Reactions are grouped by the subsystem they have in other AGORA2 strains.

Ascorbate and aldarate metabolism
1. 2-Dehydro-3-deoxy-L-arabinonate hydro-lyase (2DDPENTHL), EC 4.2.1.43
   2-Dehydro-3-deoxy-L-pentonate → 2,5-Dioxopentanoate + Water  (cytoplasm)
   Genes: g.1142.peg.1443
2. galactarate dehydratase (GALCTD), EC 4.2.1.42
   D-Galactarate → 5-Dehydro-4-deoxy-D-glucarate + Water  (cytoplasm)
   Genes: g.1142.peg.664

Glutathione metabolism
1. Alanyl Aminopeptidase (Cys-Gly) (AMPTASECG), EC 3.4.11.1, 3.4.11.2, 3.4.11.23, 3.4.13.-, 3.4.13.18
   L-cysteinylglycine + Water → L-cysteine + Glycine  (cytoplasm)
   Genes: g.1142.peg.1119 or g.1142.peg.830 or g.1142.peg.903 or g.1142.peg.874 or g.1142.peg.965

Oxidative phosphorylation
1. Cytochrome Cbb3 oxidase (Ubiquinol) (CCOuq), EC 1.10.3.10
   4 proton [cytoplasm] + 0.5 O2 [cytoplasm] + Ubiquinol-8 [cytoplasm] → Water [cytoplasm] + 4 proton [extracellular] + Ubiquinone-8 [cytoplasm]
   Genes: 378753.5.1266_7.peg or 378753.5.1270_8.peg or 378753.5.1271_6.peg or 378753.5.1272_5.peg
2. Inorganic Diphosphatase (PPA), EC 3.6.1.1
   Water + Diphosphate → proton + 2 hydrogenphosphate  (cytoplasm)
   Genes: g.1142.peg.1922

tRNA Charging
1. glutamyl-tRNA reductase (GLUTRR), EC 1.2.1.70
   L-Glutamyl-tRNA(Glu) + proton + Nicotinamide adenine dinucleotide phosphate - reduced → L-Glutamate 1-semialdehyde + Nicotinamide adenine dinucleotide phosphate + tRNA (Glu)  (cytoplasm)
   Genes: g.1142.peg.2295
2. Glutamyl-tRNA synthetase (GLUTRS), EC 6.1.1.17
   ATP + L-glutamate + tRNA (Glu) → AMP + L-Glutamyl-tRNA(Glu) + Diphosphate  (cytoplasm)
   Genes: g.1142.peg.2067

Tetrahydrobiopterin metabolism
1. GTP Cyclohydrolase I (GTPCI), EC 3.5.4.16
   GTP + Water → 7,8-dihydroneopterin 3-triphosphate(4-) + Formate + proton  (cytoplasm)
   Genes: 378753.5.1935_1.peg

Miscellaneous
1. Carboxylic Acid Dissociation (H2CO3D), EC 4.2.1.1
   Carbon dioxide + Water ⇌ proton + Bicarbonate  (cytoplasm)
   Genes: g.1142.peg.448
2. Peroxidase (Multiple Substrates) (PRDX), EC 1.11.1.21, 1.11.1.6, 1.11.1.7
   Hydrogen peroxide + methanol → formaldehyde + 2 Water  (cytoplasm)
   Genes: g.1142.peg.1977 or g.1142.peg.1114 or g.1142.peg.1464

Selenoamino acid metabolism
1. Cystathionine Gamma-Lyase (HMR_7137), EC 4.4.1.1
   Water + selenomethionine ⇌ 2-Oxobutanoate + Methaneselenol + Ammonium  (cytoplasm)
   Genes: 378753.5.107.peg or 378753.5.2106.peg
2. Selenophosphate Synthase (SELNPS), EC 2.7.9.3
   ATP + Water + Selenide → AMP + hydrogenphosphate + Selenophosphate  (cytoplasm)
   Genes: g.1142.peg.2142

Squalene and cholesterol synthesis
1. Isopentenyl-Diphosphate D-Isomerase (IPDDI), EC 5.3.3.2
   Isopentenyl diphosphate ⇌ Dimethylallyl diphosphate  (cytoplasm)
   Genes: g.1142.peg.53 or g.1142.peg.1590
2. Mevalonate Kinase (ATP) Cytosol (MEVK1c)
   ATP + (R)-mevalonate → (R)-5-phosphonatomevalonate(3-) + ADP + proton  (cytoplasm)
   Genes: g.1142.peg.1047

Lipopolysaccharide biosynthesis
1. 3-deoxy-manno-octulosonate cytidylyltransferase (KDOCT2), EC 2.7.7.38
   CTP + 3-Deoxy-D-manno-2-octulosonate → CMP-3-deoxy-D-manno-octulosonate + Diphosphate  (cytoplasm)
   Genes: g.1142.peg.1441 or g.1142.peg.249
2. dTDP-4-dehydrorhamnose reductase, reversible (TDPDRRr), EC 1.1.1.133
   dTDP-4-dehydro-6-deoxy-L-mannose(2-) + proton + Nicotinamide adenine dinucleotide phosphate - reduced ⇌ dTDP-L-rhamnose + Nicotinamide adenine dinucleotide phosphate  (cytoplasm)
   Genes: g.1142.peg.995 or g.1142.peg.526 or g.1142.peg.526 or g.1142.peg.995

Nitrogen metabolism
1. nitric oxide dioxygenase (NODOx), EC 1.14.12.17
   Nicotinamide adenine dinucleotide - reduced + 2 Nitric oxide + 2 O2 → proton + Nicotinamide adenine dinucleotide + 2 Nitrate  (cytoplasm)
   Genes: 378753.5.315_88.peg
2. nitric oxide dioxygenase (NODOy), EC 1.14.12.17
   Nicotinamide adenine dinucleotide phosphate - reduced + 2 Nitric oxide + 2 O2 → proton + Nicotinamide adenine dinucleotide phosphate + 2 Nitrate  (cytoplasm)
   Genes: 378753.5.315_88.peg

Vitamin A metabolism
1. Retinol Dehydrogenase (All-Trans) (RDH1), EC 1.1.1.1, 1.1.1.105
   Nicotinamide adenine dinucleotide + All-trans-Retinol ⇌ proton + Nicotinamide adenine dinucleotide - reduced + All-trans-Retinal  (cytoplasm)
   Genes: g.1142.peg.423 or g.1142.peg.2222 or g.1142.peg.1346 or g.1142.peg.768 or g.1142.peg.1535

Bile acid synthesis
1. Palmitoyl Coenzyme A Hydrolase (RE1834C)
   choloyl-CoA(4-) + Water → Cholate + Coenzyme A + proton  (cytoplasm)
   Genes: g.1142.peg.1248
2. Alcohol Dehydrogenase Bile Acid Biosynthesis (r0739)
   Nicotinamide adenine dinucleotide + 5beta-cholestane-3alpha,7alpha,26-triol ⇌ proton + Nicotinamide adenine dinucleotide - reduced + 3alpha,7alpha-dihydroxy-5beta-cholestan-26-al  (cytoplasm)
   Genes: g.1142.peg.2222 or g.1142.peg.1346 or g.1142.peg.423 or g.1142.peg.1535 or g.1142.peg.768

Lipoate metabolism
1. RE1944 (RE1944C), EC 2.3.1.65
   ATP + Lipoate ⇌ lipoyl-AMP(1-) + Diphosphate  (cytoplasm)
   Genes: g.1142.peg.772 or g.1142.peg.660

Nucleotide sugar metabolism
1. DTDPglucose 4, 6-Dehydratase (TDPGDH), EC 4.2.1.46
   dTDP-glucose(2-) → dTDP-4-dehydro-6-deoxy-alpha-D-glucose(2-) + Water  (cytoplasm)
   Genes: g.1142.peg.664

Others
1. Peptide-methionine thioredoxin-disulfide S-oxidoreductase (TRDOXOX)
   Water + Peptide-L-methionine + Oxidized thioredoxin ⇌ Peptide-L-methionine (R)-S-oxide + Reduced thioredoxin  (cytoplasm)
   Genes: g.1142.peg.663

CoA catabolism
1. ATP:Pantothenate 4-Phosphotransferase (r0679), EC 2.7.1.33
   N-[(R)-pantothenoyl]-L-cysteinate + ATP ⇌ N-((R)-4-Phosphopantothenoyl)-L-cysteine + ADP + proton  (cytoplasm)
   Genes: g.1142.peg.1067